Organism: Homo sapiens
Category: Metabolite Pathway / Metabolic

Summary:
A triglyceride (TG, triacylglycerol, TAG, or triacylglyceride) is an ester derived from glycerol and three fatty acids. Triglycerides are the main constituents of body fat in humans and other animals, as well as vegetable fat. They are also present in the blood to enable the bidirectional transference of adipose fat and blood glucose from the liver, and are a major component of human skin oils. (Wikipedia) De novo biosynthesis of triglycerides is also known as the phosphatidic acid pathway, and it is mainly associated with the liver and adipose tissue. All membrane-localized enzymes are coloured dark green in the image. First, dihydroxyacetone phosphate (or glycerone phosphate) from glycolysis is used by the cytosolic enzyme glycerol-3-phosphate dehydrogenase [NAD(+)] to synthesize sn-glycerol 3-phosphate. Second, the mitochondrial outer membrane enzyme glycerol-3-phosphate acyltransferase esterifies an acyl-group to the sn-1 position of sn-glycerol 3-phosphate to form 1-acyl-sn-glycerol 3-phosphate (lysophosphatidic acid or LPA). The next three steps are localized to the endoplasmic reticulum membrane. The enzyme 1-acyl-sn-glycerol-3-phosphate acyltransferase converts LPA into phosphatidic acid (1,2-diacyl-sn-glycerol 3-phosphate) by esterifying an acyl-group to the sn-2 position of the glycerol backbone. Next, magnesium-dependent phosphatidate phosphatase catalyzes the conversion of phosphatidic acid into diacylglycerol. Last, the enzyme diacylglycerol O-acyltransferase synthesizes triacylglycerol from diacylglycerol and a fatty acyl-CoA.

Reactions:
1. NADH + Dihydroxyacetone phosphate + Hydrogen Ion => NAD + Glycerol 3-phosphate; catalyst: Glycerol-3-phosphate dehydrogenase [NAD(+)], cytoplasmic (GPD1)
2. Meadoyl-CoA + Glycerol 3-phosphate => Coenzyme A + LPA(20:3(5Z,8Z,11Z)/0:0); catalyst: Glycerol-3-phosphate acyltransferase 1, mitochondrial (GPAM)
3. LPA(20:3(5Z,8Z,11Z)/0:0) + Docosadienoyl-CoA => Coenzyme A + PA(20:3(5Z,8Z,11Z)/22:2(13Z,16Z)); catalyst: 1-acyl-sn-glycerol-3-phosphate acyltransferase alpha (AGPAT1)
4. Water + PA(20:3(5Z,8Z,11Z)/22:2(13Z,16Z)) => DG(20:3(5Z,8Z,11Z)/22:2(13Z,16Z)/0:0) + Phosphate; catalyst: Phosphatidate phosphatase LPIN1 (LPIN1)
5. DG(20:3(5Z,8Z,11Z)/22:2(13Z,16Z)/0:0) + Adrenoyl-CoA => Coenzyme A + TG(20:3(5Z,8Z,11Z)/22:2(13Z,16Z)/22:4(7Z,10Z,13Z,16Z)); catalyst: Diacylglycerol O-acyltransferase 1 (DGAT1)

Linked pathways:
Glycolysis via Dihydroxyacetone phosphate

Proteins:
Glycerol-3-phosphate acyltransferase 1, mitochondrial (GPAM, Q9HCL2); Glycerol-3-phosphate dehydrogenase [NAD(+)], cytoplasmic (GPD1, P21695); 1-acyl-sn-glycerol-3-phosphate acyltransferase alpha (AGPAT1, Q99943); Diacylglycerol O-acyltransferase 1 (DGAT1, O75907); Phosphatidate phosphatase LPIN1 (LPIN1, Q14693)

Metabolites:
Adrenoyl-CoA; Coenzyme A; DG(20:3(5Z,8Z,11Z)/22:2(13Z,16Z)/0:0); Dihydroxyacetone phosphate; Docosadienoyl-CoA; Glycerol 3-phosphate; Hydrogen Ion; LPA(20:3(5Z,8Z,11Z)/0:0); Meadoyl-CoA; NAD; NADH; PA(20:3(5Z,8Z,11Z)/22:2(13Z,16Z)); Phosphate; TG(20:3(5Z,8Z,11Z)/22:2(13Z,16Z)/22:4(7Z,10Z,13Z,16Z)); Water

References:
PMID 18238778, PMID 21873652, PMID 16214399, PMID 8944226, PMID 24549054, PMID 7772607, PMID 14702039, PMID 17974005

Pathway: De Novo Triacylglycerol Biosynthesis TG(20:3(5Z,8Z,11Z)/22:2(13Z,16Z)/22:4(7Z,10Z,13Z,16Z)) (SMP0023271, PW024146)